A KEGG organism pathway
Organism: Candidatus Thiocaldithrix dubininis (Prokaryotes > Bacteria > other Gammaproteobacteria > Thiocaldithrix) (part 1 of 2)
The steps and any description are KEGG's general ones. This genome's genes are matched to them by orthology.

[Reaction sequence 1]
(1) L-Glutamate => L-Glutamyl-tRNA(Glu). tRNA(Glu) + L-Glutamate + ATP <=> L-Glutamyl-tRNA(Glu) + Diphosphate + AMP (R05578, EC 6.1.1.17). Catalysed by glutamyl-tRNA synthetase: gltX (QJT80_08840).
(2) L-Glutamyl-tRNA(Glu) => (S)-4-Amino-5-oxopentanoate. L-Glutamyl-tRNA(Glu) + NADPH + H+ <=> (S)-4-Amino-5-oxopentanoate + tRNA(Glu) + NADP+ (R04109, EC 1.2.1.70). Catalysed by glutamyl-tRNA reductase: hemA (QJT80_12625).
(3) (S)-4-Amino-5-oxopentanoate => 5-Aminolevulinate. 5-Aminolevulinate <=> (S)-4-Amino-5-oxopentanoate (R02272, EC 5.4.3.8). Catalysed by glutamate-1-semialdehyde 2,1-aminomutase: hemL (QJT80_02090).
(4) 5-Aminolevulinate => Porphobilinogen. 2 5-Aminolevulinate <=> Porphobilinogen + 2 H2O (R00036, EC 4.2.1.24). Catalysed by porphobilinogen synthase: hemB (QJT80_05290).
(5) Porphobilinogen => Hydroxymethylbilane. 4 Porphobilinogen + H2O <=> Hydroxymethylbilane + 4 Ammonia (R00084, EC 2.5.1.61). Catalysed by hydroxymethylbilane synthase: hemC (QJT80_14465).
(6) Hydroxymethylbilane => Uroporphyrinogen III. Hydroxymethylbilane <=> Uroporphyrinogen III + H2O (R03165, EC 4.2.1.75). Catalysed by uroporphyrinogen-III synthase: QJT80_14460.
(7) Uroporphyrinogen III => Coproporphyrinogen III. Uroporphyrinogen III <=> Coproporphyrinogen III + 4 CO2 (R03197, EC 4.1.1.37). Catalysed by uroporphyrinogen decarboxylase: hemE (QJT80_11690).
(8) Coproporphyrinogen III => Protoporphyrinogen IX. Coproporphyrinogen III + Oxygen <=> Protoporphyrinogen IX + 2 CO2 + 2 H2O (R03220, EC 1.3.3.3). Catalysed by coproporphyrinogen III oxidase: hemF (QJT80_12850). Alternatively: Coproporphyrinogen III + 2 S-Adenosyl-L-methionine <=> Protoporphyrinogen IX + 2 CO2 + 2 L-Methionine + 2 5'-Deoxyadenosine (R06895, EC 1.3.98.3). Catalysed by oxygen-independent coproporphyrinogen III oxidase: hemN (QJT80_09170).
(9) Protoporphyrinogen IX => Protoporphyrin. Protoporphyrinogen IX + 3 Acceptor <=> Protoporphyrin + 3 Reduced acceptor (R12605, EC 1.3.99.-). Catalysed by protoporphyrinogen IX oxidase: hemJ (QJT80_12325).
(10) Protoporphyrin => Heme. Protoporphyrin + Fe2+ <=> Heme + 2 H+ (R00310, EC 4.98.1.1). Catalysed by protoporphyrin/coproporphyrin ferrochelatase: hemH (QJT80_04680).

[Reaction sequence 2]
(1) Malonyl-[acyl-carrier protein] => Malonyl-[acp] methyl ester. S-Adenosyl-L-methionine + Malonyl-[acyl-carrier protein] <=> S-Adenosyl-L-homocysteine + Malonyl-[acp] methyl ester (R09543, EC 2.1.1.197). Catalysed by malonyl-CoA O-methyltransferase: bioC (QJT80_08995).
(2) Malonyl-[acp] methyl ester => 3-Ketoglutaryl-[acp] methyl ester. Malonyl-[acp] methyl ester + Malonyl-[acyl-carrier protein] <=> 3-Ketoglutaryl-[acp] methyl ester + CO2 + Acyl-carrier protein (R10115, EC 2.3.1.179). Catalysed by 3-oxoacyl-[acyl-carrier-protein] synthase II: fabF (QJT80_06975).
(3) 3-Ketoglutaryl-[acp] methyl ester => 3-Hydroxyglutaryl-[acp] methyl ester. 3-Ketoglutaryl-[acp] methyl ester + NADPH + H+ <=> 3-Hydroxyglutaryl-[acp] methyl ester + NADP+ (R10116, EC 1.1.1.100). Catalysed by 3-oxoacyl-[acyl-carrier protein] reductase: fabG (QJT80_06965).
(4) 3-Hydroxyglutaryl-[acp] methyl ester => Enoylglutaryl-[acp] methyl ester. 3-Hydroxyglutaryl-[acp] methyl ester <=> Enoylglutaryl-[acp] methyl ester + H2O (R10117, EC 4.2.1.59). Catalysed by 3-hydroxyacyl-[acyl-carrier-protein] dehydratase: fabZ (QJT80_06290).
(5) Enoylglutaryl-[acp] methyl ester => Glutaryl-[acp] methyl ester. Enoylglutaryl-[acp] methyl ester + NADPH + H+ <=> Glutaryl-[acp] methyl ester + NADP+ (R10118, EC 1.3.1.10). Catalysed by enoyl-[acyl-carrier protein] reductase I: QJT80_03395.
(6) Glutaryl-[acp] methyl ester => 3-Ketopimeloyl-[acp] methyl ester. Glutaryl-[acp] methyl ester + Malonyl-[acyl-carrier protein] <=> 3-Ketopimeloyl-[acp] methyl ester + CO2 + Acyl-carrier protein (R10119, EC 2.3.1.179). Catalysed by 3-oxoacyl-[acyl-carrier-protein] synthase II: fabF.
(7) 3-Ketopimeloyl-[acp] methyl ester => 3-Hydroxypimeloyl-[acp] methyl ester. 3-Ketopimeloyl-[acp] methyl ester + NADPH + H+ <=> 3-Hydroxypimeloyl-[acp] methyl ester + NADP+ (R10120, EC 1.1.1.100). Catalysed by 3-oxoacyl-[acyl-carrier protein] reductase: fabG.
(8) 3-Hydroxypimeloyl-[acp] methyl ester => Enoylpimeloyl-[acp] methyl ester. 3-Hydroxypimeloyl-[acp] methyl ester <=> Enoylpimeloyl-[acp] methyl ester + H2O (R10121, EC 4.2.1.59). Catalysed by 3-hydroxyacyl-[acyl-carrier-protein] dehydratase: fabZ.
(9) Enoylpimeloyl-[acp] methyl ester => Pimeloyl-[acyl-carrier protein] methyl ester. Enoylpimeloyl-[acp] methyl ester + NADPH + H+ <=> Pimeloyl-[acyl-carrier protein] methyl ester + NADP+ (R10122, EC 1.3.1.10). Catalysed by enoyl-[acyl-carrier protein] reductase I: QJT80_03395.
(10) Pimeloyl-[acyl-carrier protein] methyl ester => Pimeloyl-[acyl-carrier protein]. Pimeloyl-[acyl-carrier protein] methyl ester + H2O <=> Pimeloyl-[acyl-carrier protein] + Methanol (R09725, EC 3.1.1.85). Catalysed by pimeloyl-[acyl-carrier protein] methyl ester esterase: bioH (QJT80_09000).

[Reaction sequence 3]
(1) Chorismate <=> 4-Hydroxybenzoate. 4-Hydroxybenzoate + Pyruvate <=> Chorismate (R01302, EC 4.1.3.40). Catalysed by chorismate lyase / 3-hydroxybenzoate synthase: QJT80_13290.
(2) 4-Hydroxybenzoate + all-trans-Polyprenyl diphosphate => 4-Hydroxy-3-polyprenylbenzoate. all-trans-Polyprenyl diphosphate + 4-Hydroxybenzoate <=> 4-Hydroxy-3-polyprenylbenzoate + Diphosphate (R05000, EC 2.5.1.39). Catalysed by 4-hydroxybenzoate polyprenyltransferase: ubiA (QJT80_14425).
(3) 4-Hydroxy-3-polyprenylbenzoate => 2-Polyprenylphenol. 2-Polyprenylphenol + CO2 <=> 4-Hydroxy-3-polyprenylbenzoate (R04985, EC 4.1.1.98). Catalysed by 4-hydroxy-3-polyprenylbenzoate decarboxylase: ubiD (QJT80_00455); flavin prenyltransferase: QJT80_01750.
(4) 2-Polyprenylphenol => 2-Polyprenyl-6-hydroxyphenol. 2-Polyprenylphenol + NADPH + H+ + Oxygen <=> 2-Polyprenyl-6-hydroxyphenol + NADP+ + H2O (R08768, EC 1.14.13.240). Catalysed by 2-polyprenylphenol 6-hydroxylase: QJT80_10085.
(5) 2-Polyprenyl-6-hydroxyphenol => 2-Polyprenyl-6-methoxyphenol. 2-Polyprenyl-6-hydroxyphenol + S-Adenosyl-L-methionine <=> 2-Polyprenyl-6-methoxyphenol + S-Adenosyl-L-homocysteine (R08769, EC 2.1.1.222). Catalysed by 2-polyprenyl-6-hydroxyphenyl methylase / 3-demethylubiquinone-9 3-methyltransferase: ubiG (QJT80_03815).
(6) 2-Polyprenyl-6-methoxyphenol => 2-Methoxy-6-all-trans-polyprenyl-1,4-benzoquinol. 2-Polyprenyl-6-methoxyphenol + Oxygen <=> 2-Methoxy-6-all-trans-polyprenyl-1,4-benzoquinol + H2O (R12658, EC 1.14.13.-). Catalysed by 2-octaprenyl-6-methoxyphenol hydroxylase: ubiH (QJT80_05575).
(7) 2-Methoxy-6-all-trans-polyprenyl-1,4-benzoquinol => 5-Methoxy-2-methyl-3-(all-trans-polyprenyl)benzene-1,4-diol. S-Adenosyl-L-methionine + 2-Methoxy-6-all-trans-polyprenyl-1,4-benzoquinol <=> S-Adenosyl-L-homocysteine + 5-Methoxy-2-methyl-3-(all-trans-polyprenyl)benzene-1,4-diol (R09737, EC 2.1.1.201). Catalysed by demethylmenaquinone methyltransferase / 2-methoxy-6-polyprenyl-1,4-benzoquinol methylase: ubiE (QJT80_02275).
(8) 5-Methoxy-2-methyl-3-(all-trans-polyprenyl)benzene-1,4-diol => 3-Demethylubiquinol. 5-Methoxy-2-methyl-3-(all-trans-polyprenyl)benzene-1,4-diol + Reduced acceptor + Oxygen <=> 3-Demethylubiquinol + Acceptor + H2O (R12067, EC 1.14.99.60). Catalysed by 3-demethoxyubiquinol 3-hydroxylase: coq7 (QJT80_14800).
(9) 3-Demethylubiquinol => Ubiquinol. S-Adenosyl-L-methionine + 3-Demethylubiquinol <=> S-Adenosyl-L-homocysteine + Ubiquinol (R12657, EC 2.1.1.64). Catalysed by 2-polyprenyl-6-hydroxyphenyl methylase / 3-demethylubiquinone-9 3-methyltransferase: ubiG.

[Reaction sequence 4]
(1) L-Glutamyl-tRNA(Glu) => (S)-4-Amino-5-oxopentanoate. Reaction R04109 (hemA), as in step 2 of reaction sequence 1.
(2) (S)-4-Amino-5-oxopentanoate => 5-Aminolevulinate. Reaction R02272 (hemL), as in step 3 of reaction sequence 1.
(3) 5-Aminolevulinate => Porphobilinogen. Reaction R00036 (hemB), as in step 4 of reaction sequence 1.
(4) Porphobilinogen => Hydroxymethylbilane. Reaction R00084 (hemC), as in step 5 of reaction sequence 1.
(5) Hydroxymethylbilane => Uroporphyrinogen III. Reaction R03165 (QJT80_14460), as in step 6 of reaction sequence 1.
(6) Uroporphyrinogen III => Precorrin 2. 2 S-Adenosyl-L-methionine + Uroporphyrinogen III <=> 2 S-Adenosyl-L-homocysteine + Precorrin 2 (R03194, EC 2.1.1.107). Catalysed by uroporphyrin-III C-methyltransferase / precorrin-2 dehydrogenase / sirohydrochlorin ferrochelatase: cysG (QJT80_06685); uroporphyrin-III C-methyltransferase: QJT80_14455.
(7) Precorrin 2 => Sirohydrochlorin. Precorrin 2 + NAD+ <=> Sirohydrochlorin + NADH + H+ (R03947, EC 1.3.1.76). Catalysed by uroporphyrin-III C-methyltransferase / precorrin-2 dehydrogenase / sirohydrochlorin ferrochelatase: cysG.
(8) Sirohydrochlorin => Siroheme. Siroheme + 2 H+ <=> Fe2+ + Sirohydrochlorin (R02864, EC 4.99.1.4). Catalysed by uroporphyrin-III C-methyltransferase / precorrin-2 dehydrogenase / sirohydrochlorin ferrochelatase: cysG.

[Reaction sequence 5]
(1) UMP <=> UDP. ATP + UMP <=> ADP + UDP (R00158, EC 2.7.4.22). Catalysed by uridylate kinase: pyrH (QJT80_06245).
(2) UDP <=> UTP. ATP + UDP <=> ADP + UTP (R00156, EC 2.7.4.6). Catalysed by nucleoside-diphosphate kinase: ndk (QJT80_07050).
(3) UTP => CTP. ATP + UTP + Ammonia <=> ADP + Orthophosphate + CTP (R00571, EC 6.3.4.2). Catalysed by CTP synthase: QJT80_04270. Alternatively: ATP + UTP + L-Glutamine + H2O <=> ADP + Orthophosphate + CTP + L-Glutamate (R00573, EC 6.3.4.2). Catalysed by CTP synthase: QJT80_04270.
(4) CTP <=> CDP. ATP + CDP <=> ADP + CTP (R00570, EC 2.7.4.6). Catalysed by nucleoside-diphosphate kinase: ndk.

[Reaction sequence 6]
(1) L-Aspartate => Iminoaspartate. L-Aspartate + Oxygen <=> Iminoaspartate + Hydrogen peroxide (R00481, EC 1.4.3.16). Catalysed by L-aspartate oxidase: nadB (QJT80_08310).
(2) Iminoaspartate => Quinolinate. Quinolinate + 2 H2O + Orthophosphate <=> Iminoaspartate + Glycerone phosphate (R04292, EC 2.5.1.72). Catalysed by quinolinate synthase: nadA (QJT80_00780).
(3) Quinolinate => Nicotinate D-ribonucleotide. Nicotinate D-ribonucleotide + Diphosphate + CO2 <=> Quinolinate + 5-Phospho-alpha-D-ribose 1-diphosphate (R03348, EC 2.4.2.19). Catalysed by nicotinate-nucleotide pyrophosphorylase (carboxylating): nadC (QJT80_05005).
(4) Nicotinate D-ribonucleotide => Deamino-NAD+. ATP + Nicotinate D-ribonucleotide <=> Diphosphate + Deamino-NAD+ (R03005, EC 2.7.7.18). Catalysed by nicotinate-nucleotide adenylyltransferase: nadD (QJT80_08545).
(5) Deamino-NAD+ => NAD+. ATP + Deamino-NAD+ + L-Glutamine + H2O <=> AMP + Diphosphate + NAD+ + L-Glutamate (R00257, EC 6.3.5.1). Catalysed by NAD+ synthase (glutamine-hydrolysing): QJT80_13470.

[Reaction sequence 7]
(1) Pantothenate => D-4'-Phosphopantothenate. ATP + Pantothenate <=> ADP + D-4'-Phosphopantothenate (R03018, EC 2.7.1.33). Catalysed by type III pantothenate kinase: QJT80_01785.
(2) D-4'-Phosphopantothenate => (R)-4'-Phosphopantothenoyl-L-cysteine. CTP + D-4'-Phosphopantothenate + L-Cysteine <=> CMP + Diphosphate + (R)-4'-Phosphopantothenoyl-L-cysteine (R04231, EC 6.3.2.5). Catalysed by phosphopantothenoylcysteine decarboxylase / phosphopantothenate---cysteine ligase: coaBC (QJT80_11880).
(3) (R)-4'-Phosphopantothenoyl-L-cysteine => Pantetheine 4'-phosphate. (R)-4'-Phosphopantothenoyl-L-cysteine <=> Pantetheine 4'-phosphate + CO2 (R03269, EC 4.1.1.36). Catalysed by phosphopantothenoylcysteine decarboxylase / phosphopantothenate---cysteine ligase: coaBC.
(4) Pantetheine 4'-phosphate => Dephospho-CoA. ATP + Pantetheine 4'-phosphate <=> Diphosphate + Dephospho-CoA (R03035, EC 2.7.7.3). Catalysed by pantetheine-phosphate adenylyltransferase: coaD (QJT80_01280).
(5) Dephospho-CoA => CoA. ATP + Dephospho-CoA <=> ADP + CoA (R00130, EC 2.7.1.24). Catalysed by dephospho-CoA kinase: coaE (QJT80_02645).

[Reaction sequence 8]
(1) Pimeloyl-[acyl-carrier protein] => 8-Amino-7-oxononanoate. Pimeloyl-[acyl-carrier protein] + L-Alanine <=> 8-Amino-7-oxononanoate + Acyl-carrier protein + CO2 (R10124, EC 2.3.1.47). Catalysed by 8-amino-7-oxononanoate synthase: bioF (QJT80_00440).
(2) New starting compound: Pimeloyl-CoA => 8-Amino-7-oxononanoate. Pimeloyl-CoA + L-Alanine <=> 8-Amino-7-oxononanoate + CoA + CO2 (R03210, EC 2.3.1.47). Catalysed by 8-amino-7-oxononanoate synthase: bioF.
(3) 8-Amino-7-oxononanoate => 7,8-Diaminononanoate. S-Adenosyl-L-methionine + 8-Amino-7-oxononanoate <=> S-Adenosyl-4-methylthio-2-oxobutanoate + 7,8-Diaminononanoate (R03231, EC 2.6.1.62). Catalysed by adenosylmethionine---8-amino-7-oxononanoate aminotransferase: bioA (QJT80_14305).
(4) 7,8-Diaminononanoate => Dethiobiotin. ATP + 7,8-Diaminononanoate + CO2 <=> ADP + Orthophosphate + Dethiobiotin (R03182, EC 6.3.3.3). Catalysed by dethiobiotin synthetase: bioD (QJT80_14500).
(5) Dethiobiotin => Biotin. Dethiobiotin + Sulfur donor + 2 S-Adenosyl-L-methionine + 2 e- + 2 H+ <=> Biotin + 2 L-Methionine + 2 5'-Deoxyadenosine (R01078, EC 2.8.1.6). Catalysed by biotin synthase: bioB (QJT80_13490).

[Reaction sequence 9]
(1) GTP => (8S)-3',8-Cyclo-7,8-dihydroguanosine 5'-triphosphate. GTP + S-Adenosyl-L-methionine + Reduced acceptor <=> (8S)-3',8-Cyclo-7,8-dihydroguanosine 5'-triphosphate + 5'-Deoxyadenosine + L-Methionine + Acceptor (R09394, EC 4.1.99.22). Catalysed by GTP 3',8-cyclase: moaA (QJT80_14650).
(2) (8S)-3',8-Cyclo-7,8-dihydroguanosine 5'-triphosphate => Precursor Z. (8S)-3',8-Cyclo-7,8-dihydroguanosine 5'-triphosphate + H2O <=> Precursor Z + Diphosphate (R11372, EC 4.6.1.17). Catalysed by cyclic pyranopterin monophosphate synthase: moaC (QJT80_02155).
(3) Precursor Z => Molybdopterin. Precursor Z + 2 Thiocarboxy-[sulfur-carrier protein] <=> Molybdopterin + 2 Sulfur-carrier protein (R09395, EC 2.8.1.12). Catalysed by molybdopterin synthase catalytic subunit: QJT80_02145.
(4) Molybdopterin => Adenylated molybdopterin. ATP + Molybdopterin <=> Diphosphate + Adenylated molybdopterin (R09726, EC 2.7.7.75). Catalysed by molybdopterin adenylyltransferase: mog (QJT80_02515).
(5) Adenylated molybdopterin => Molybdoenzyme molybdenum cofactor. Adenylated molybdopterin + Molybdate <=> Molybdoenzyme molybdenum cofactor + AMP + H2O (R09735, EC 2.10.1.1). Catalysed by molybdopterin molybdotransferase: QJT80_12385.

[Reaction sequence 10]
(1) IMP => N6-(1,2-Dicarboxyethyl)-AMP. GTP + IMP + L-Aspartate <=> GDP + Orthophosphate + N6-(1,2-Dicarboxyethyl)-AMP (R01135, EC 6.3.4.4). Catalysed by adenylosuccinate synthase: QJT80_06465.
(2) N6-(1,2-Dicarboxyethyl)-AMP => AMP. N6-(1,2-Dicarboxyethyl)-AMP <=> Fumarate + AMP (R01083, EC 4.3.2.2). Catalysed by adenylosuccinate lyase: purB (QJT80_10375).
(3) AMP => ADP. ATP + AMP <=> 2 ADP (R00127, EC 2.7.4.3). Catalysed by adenylate kinase: adk (QJT80_13075).
(4) ADP => ATP. ATP + NDP <=> ADP + Nucleoside triphosphate (R00331, EC 2.7.4.6). Catalysed by nucleoside-diphosphate kinase: ndk.

[Reaction sequence 11]
(1) Octanoyl-[acp] => [Lipoyl-carrier protein E2]-N6-octanoyl-L-lysine. Octanoyl-[acp] + Lipoyl-carrier protein E2 <=> [Lipoyl-carrier protein E2]-N6-octanoyl-L-lysine + Acyl-carrier protein (R12427, EC 2.3.1.181). Catalysed by lipoyl(octanoyl) transferase: lipB (QJT80_14805).
(2) [Lipoyl-carrier protein E2]-N6-octanoyl-L-lysine => Enzyme N6-(dihydrolipoyl)lysine. [Lipoyl-carrier protein E2]-N6-octanoyl-L-lysine + [Fe-S] cluster scaffold protein carrying a [4Fe-4S]2+ cluster + 2 S-Adenosyl-L-methionine + 2 Reduced [2Fe-2S] ferredoxin + 8 H+ <=> Enzyme N6-(dihydrolipoyl)lysine + [Fe-S] cluster scaffold protein + 2 Hydrogen sulfide + 4 Fe2+ + 2 L-Methionine + 2 5'-Deoxyadenosine + 2 Oxidized [2Fe-2S] ferredoxin (R12423, EC 2.8.1.8). Catalysed by lipoyl synthase: lipA (QJT80_00405).
(3) From the substrate of step 1: Octanoyl-[acp] => [Glycine cleavage system H]-N6-octanoyl-L-lysine. Octanoyl-[acp] + Glycine cleavage system H <=> [Glycine cleavage system H]-N6-octanoyl-L-lysine + Acyl-carrier protein (R12428, EC 2.3.1.181). Catalysed by lipoyl(octanoyl) transferase: lipB.
(4) [Glycine cleavage system H]-N6-octanoyl-L-lysine => Dihydrolipoylprotein. [Glycine cleavage system H]-N6-octanoyl-L-lysine + [Fe-S] cluster scaffold protein carrying a [4Fe-4S]2+ cluster + 2 S-Adenosyl-L-methionine + 2 Reduced [2Fe-2S] ferredoxin + 8 H+ <=> Dihydrolipoylprotein + [Fe-S] cluster scaffold protein + 2 Hydrogen sulfide + 4 Fe2+ + 2 L-Methionine + 2 5'-Deoxyadenosine + 2 Oxidized [2Fe-2S] ferredoxin (R12424, EC 2.8.1.8). Catalysed by lipoyl synthase: lipA.

[Reaction sequence 12]
(1) L-Glutamate => gamma-L-Glutamyl-L-cysteine. ATP + L-Glutamate + L-Cysteine <=> ADP + Orthophosphate + gamma-L-Glutamyl-L-cysteine (R00894, EC 6.3.2.2). Catalysed by glutamate---cysteine ligase: gshA (QJT80_15160).
(2) gamma-L-Glutamyl-L-cysteine => Glutathione. ATP + gamma-L-Glutamyl-L-cysteine + Glycine <=> ADP + Orthophosphate + Glutathione (R00497, EC 6.3.2.3). Catalysed by glutathione synthase: gshB (QJT80_02200).

[Reaction sequence 13 (genes listed for only part of it)]
(1) GTP => 2,5-Diamino-6-(5-phospho-D-ribosylamino)pyrimidin-4(3H)-one. GTP + 4 H2O <=> Formate + 2,5-Diamino-6-(5-phospho-D-ribosylamino)pyrimidin-4(3H)-one + 2 Orthophosphate (R00425, EC 3.5.4.25). Catalysed by 3,4-dihydroxy 2-butanone 4-phosphate synthase / GTP cyclohydrolase II: ribBA (QJT80_08160).
(2) 2,5-Diamino-6-(5-phospho-D-ribosylamino)pyrimidin-4(3H)-one => 5-Amino-6-(5'-phosphoribosylamino)uracil. 2,5-Diamino-6-(5-phospho-D-ribosylamino)pyrimidin-4(3H)-one + H2O <=> 5-Amino-6-(5'-phosphoribosylamino)uracil + Ammonia (R03459, EC 3.5.4.26). Catalysed by diaminohydroxyphosphoribosylaminopyrimidine deaminase / 5-amino-6-(5-phosphoribosylamino)uracil reductase: ribD (QJT80_09050).
(3) 5-Amino-6-(5'-phosphoribosylamino)uracil => 5-Amino-6-(5'-phospho-D-ribitylamino)uracil. 5-Amino-6-(5'-phospho-D-ribitylamino)uracil + NADP+ <=> 5-Amino-6-(5'-phosphoribosylamino)uracil + NADPH + H+ (R03458, EC 1.1.1.193). Catalysed by diaminohydroxyphosphoribosylaminopyrimidine deaminase / 5-amino-6-(5-phosphoribosylamino)uracil reductase: ribD.
(4) 5-Amino-6-(5'-phospho-D-ribitylamino)uracil => 5-Amino-6-(1-D-ribitylamino)uracil. Reaction R07280. No gene is listed for this step.
(5) New starting compound: D-Ribulose 5-phosphate => L-3,4-Dihydroxybutan-2-one 4-phosphate. D-Ribulose 5-phosphate <=> L-3,4-Dihydroxybutan-2-one 4-phosphate + Formate (R07281, EC 4.1.99.12). Catalysed by 3,4-dihydroxy 2-butanone 4-phosphate synthase / GTP cyclohydrolase II: ribBA.

The pathway described above: Biosynthesis of cofactors - Candidatus Thiocaldithrix dubininis
KEGG pathway tdu01240
Class: Pathway map
